# Cardiolipin Biosynthesis CL(i-13:0/i-16:0/i-24:0/a-17:0)[rac] (SMP0516675)

Organism: Mus musculus
Category: Metabolite Pathway / Metabolic

## Description
Cardiolipin (CL) is an important component of the inner mitochondrial membrane where it constitutes about 20% of the total lipid composition. It is essential for the optimal function of numerous enzymes that are involved in mitochondrial energy metabolism (Wikipedia). Cardiolipin biosynthesis occurs mainly in the mitochondria, but there also exists an alternative synthesis route for CDP-diacylglycerol that takes place in the endoplasmic reticulum. This second route may supplement this pathway. All membrane-localized enzymes are coloured dark green in the image. First, dihydroxyacetone phosphate (or glycerone phosphate) from glycolysis is used by the cytosolic enzyme glycerol-3-phosphate dehydrogenase [NAD(+)] to synthesize sn-glycerol 3-phosphate. Second, the mitochondrial outer membrane enzyme glycerol-3-phosphate acyltransferase esterifies an acyl-group to the sn-1 position of sn-glycerol 3-phosphate to form 1-acyl-sn-glycerol 3-phosphate (lysophosphatidic acid or LPA). Third, the enzyme 1-acyl-sn-glycerol-3-phosphate acyltransferase converts LPA into phosphatidic acid (PA or 1,2-diacyl-sn-glycerol 3-phosphate) by esterifying an acyl-group to the sn-2 position of the glycerol backbone. PA is then transferred to the inner mitochondrial membrane to continue cardiolipin synthesis. Fourth, magnesium-dependent phosphatidate cytidylyltransferase catalyzes the conversion of PA into CDP-diacylglycerol. Fifth, CDP-diacylglycerol--glycerol-3-phosphate 3-phosphatidyltransferase synthesizes phosphatidylglycerophosphate (PGP). Sixth, phosphatidylglycerophosphatase and protein-tyrosine phosphatase dephosphorylates PGP to form phosphatidylglycerol (PG). Last, cardiolipin synthase catalyzes the synthesis of cardiolipin by transferring a phosphatidyl group from a second CDP-diacylglycerol to PG. It requires a divalent metal cation cofactor.

## Reactions among these elements
1. Dihydroxyacetone phosphate + NADH => Glycerol 3-phosphate + NAD; catalysed by Glycerol-3-phosphate dehydrogenase [NAD(+)], cytoplasmic (Gpd1)
2. Isotridecanoyl-CoA + Glycerol 3-phosphate => Coenzyme A + LysoPA(i-13:0/0:0); catalysed by Glycerol-3-phosphate acyltransferase
3. LysoPA(i-13:0/0:0) + Isohexadecanoyl-CoA => PA(i-13:0/i-16:0) + Coenzyme A; catalysed by 1-Acyl-sn-glycerol-3-phosphate acyltransferase epsilon
4. Cytidine triphosphate + PA(i-13:0/i-16:0) => Pyrophosphate + CDP-DG(i-13:0/i-16:0); catalysed by Phosphatidate cytidylyltransferase 2
5. CDP-DG(i-13:0/i-16:0) + Glycerol 3-phosphate => PGP(i-13:0/i-16:0) + Cytidine monophosphate; catalysed by CDP-diacylglycerol--glycerol-3-phosphate 3-phosphatidyltransferase, mitochondrial

## Proteins
Glycerol-3-phosphate dehydrogenase [NAD(+)], cytoplasmic (Gpd1, P13707); Glycerol-3-phosphate dehydrogenase [NAD(+)], cytoplasmic (Gpd1, Q5DTS5); 1-Acyl-sn-glycerol-3-phosphate acyltransferase epsilon (Agpat5, Q9D1E8); 1-acyl-sn-glycerol-3-phosphate acyltransferase epsilon (Agpat5, Q8CGN6); Phosphatidate cytidylyltransferase 2 (Cds2, Q99L43); Phosphatidate cytidylyltransferase 2 (Cds2, Q6NSU1); CDP-diacylglycerol--glycerol-3-phosphate 3-phosphatidyltransferase, mitochondrial (Pgs1, Q8BHF7); CDP-diacylglycerol--glycerol-3-phosphate 3-phosphatidyltransferase, mitochondrial (Pgs1, Q8R4R7); Phosphatidylglycerophosphatase and protein-tyrosine phosphatase 1 (Ptpmt1, Q66GT5); Phosphatidylglycerophosphatase and protein-tyrosine phosphatase 1 (Ptpmt1, Q9D622); Glycerol-3-phosphate acyltransferase; Cardiolipin synthase

## Genes in the diagram
Gpam, Crls1

## Metabolites
CDP-DG(i-13:0/i-16:0); CDP-DG(i-24:0/a-17:0); Coenzyme A; Cytidine monophosphate; Cytidine triphosphate; Dihydroxyacetone phosphate; Glycerol 3-phosphate; Hydrogen Ion; Isohexadecanoyl-CoA; Isotridecanoyl-CoA; LysoPA(i-13:0/0:0); NAD; NADH; PA(i-13:0/i-16:0); PG(16:0/16:0); PGP(i-13:0/i-16:0); Phosphate; Pyrophosphate; Water

## References
PMID 3027100, PMID 3755721, PMID 3015943, PMID 1721057, PMID 16682971, PMID 16141072